Metabolic pathways - Brucella ovis (part 7 of 7)
KEGG pathway bov01100
Organism: Brucella ovis (Prokaryotes > Bacteria > Alphaproteobacteria > Brucella)
Projected from a reference pathway through KEGG orthologs, so not all of it need apply to this organism.

Further reactions:
* S-Formylglutathione <=> Formate. S-Formylglutathione + H2O <=> Formate + Glutathione (R00527, EC 3.1.2.12). Catalysed by S-formylglutathione hydrolase: fghA (BOV_0122).
* Molybdoenzyme molybdenum cofactor <=> Guanylyl molybdenum cofactor. Molybdoenzyme molybdenum cofactor + GTP <=> Guanylyl molybdenum cofactor + Diphosphate (R11581, EC 2.7.7.77). Catalysed by molybdenum cofactor guanylyltransferase: mobA (BOV_0947).
* 5-Oxoproline <=> L-Glutamate. ATP + 5-Oxoproline + 2 H2O <=> ADP + Orthophosphate + L-Glutamate (R00251, EC 3.5.2.9). Catalysed by 5-oxoprolinase (ATP-hydrolysing): BOV_A0637.
* Propanoate <=> Propanoyl-CoA. ATP + Propanoate + CoA <=> AMP + Diphosphate + Propanoyl-CoA (R00925, EC 6.2.1.1, 6.2.1.17). Catalysed by acetyl-CoA synthetase: acsA; propionyl-CoA synthetase: prpE (BOV_1673).
* Propanoate <=> Propanoyl phosphate. ATP + Propanoate <=> ADP + Propanoyl phosphate (R01353, EC 2.7.2.1). Catalysed by acetate kinase: ackA.
* myo-Inositol 4-phosphate <=> myo-Inositol. myo-Inositol 4-phosphate + H2O <=> myo-Inositol + Orthophosphate (R01186, EC 3.1.3.25). Catalysed by myo-inositol-1(or 4)-monophosphatase: BOV_1653, BOV_A0192, BOV_A0673.
* Glycerone <=> Glycerone phosphate. Phosphoenolpyruvate + Glycerone <=> Pyruvate + Glycerone phosphate (R01012, EC 2.7.1.121). Catalysed by phosphoenolpyruvate---glycerone phosphotransferase subunit DhaK: BOV_1570, BOV_1572; phosphoenolpyruvate---glycerone phosphotransferase subunit DhaL: BOV_1569, BOV_1571.
* 4-Aminobutyraldehyde <=> 4-Aminobutanoate. 4-Aminobutyraldehyde + NADP+ + H2O <=> 4-Aminobutanoate + NADPH + H+ (R01986, EC 1.2.1.3). Catalysed by aldehyde dehydrogenase (NAD+): BOV_A0631, BOV_A0956.
* 4-Aminobutyraldehyde <=> 4-Aminobutanoate. 4-Aminobutyraldehyde + NAD+ + H2O <=> 4-Aminobutanoate + NADH + H+ (R02549, EC 1.2.1.3). Catalysed by aldehyde dehydrogenase (NAD+): BOV_A0631, BOV_A0956.
* Carboxyspermidine <=> Spermidine. Carboxyspermidine <=> Spermidine + CO2 (R09081, EC 4.1.1.96). Catalysed by carboxynorspermidine decarboxylase: nspC.
* 3,4-Dihydroxymandelaldehyde <=> 3,4-Dihydroxyphenylethyleneglycol. 3,4-Dihydroxyphenylethyleneglycol + NAD+ <=> 3,4-Dihydroxymandelaldehyde + NADH + H+ (R04880, EC 1.1.1.1). Catalysed by alcohol dehydrogenase: BOV_0844, BOV_A0344, BOV_A0687; alcohol dehydrogenase, propanol-preferring: BOV_0195, BOV_1026.
* Creatinine <=> Creatine. Creatinine + H2O <=> Creatine (R01884, EC 3.5.2.10). Catalysed by creatinine amidohydrolase: BOV_A0928.
* 3'-Phosphoadenylyl sulfate <=> Adenylyl sulfate. 3'-Phosphoadenylyl sulfate + H2O <=> Adenylyl sulfate + Orthophosphate (R00508, EC 3.1.3.7). Catalysed by 3'(2'), 5'-bisphosphate nucleotidase: cysQ (BOV_0187).
* D-Galactose <=> D-Galactono-1,4-lactone. D-Galactose + NAD+ <=> D-Galactono-1,4-lactone + NADH + H+ (R01094, EC 1.1.1.48). Catalysed by D-galactose 1-dehydrogenase: BOV_A0883.
* D-Galactose <=> D-Galactono-1,4-lactone. D-Galactose + NADP+ <=> D-Galactono-1,4-lactone + NADPH + H+ (R01097, EC 1.1.1.48). Catalysed by D-galactose 1-dehydrogenase: BOV_A0883.
* sn-Glycerol 3-phosphate <=> Glycerone phosphate. sn-Glycerol 3-phosphate + NAD+ <=> Glycerone phosphate + NADH + H+ (R00842, EC 1.1.1.94). Catalysed by glycerol-3-phosphate dehydrogenase (NAD(P)+): gpsA (BOV_1817).
* sn-Glycerol 3-phosphate <=> Glycerone phosphate. sn-Glycerol 3-phosphate + NADP+ <=> Glycerone phosphate + NADPH + H+ (R00844, EC 1.1.1.94). Catalysed by glycerol-3-phosphate dehydrogenase (NAD(P)+): gpsA.
* sn-Glycerol 3-phosphate <=> Glycerol. ATP + Glycerol <=> ADP + sn-Glycerol 3-phosphate (R00847, EC 2.7.1.30). Catalysed by glycerol kinase: glpK (BOV_A0386).
* sn-Glycerol 3-phosphate <=> Glycerone phosphate. sn-Glycerol 3-phosphate + FAD <=> Glycerone phosphate + FADH2 (R00848, EC 1.1.5.3). Catalysed by glycerol-3-phosphate dehydrogenase: glpD (BOV_0192).
* sn-Glycerol 3-phosphate <=> 1-Acyl-sn-glycerol 3-phosphate. Acyl phosphate + sn-Glycerol 3-phosphate <=> 1-Acyl-sn-glycerol 3-phosphate + Orthophosphate (R12241, EC 2.3.1.275). Catalysed by acyl phosphate:glycerol-3-phosphate acyltransferase: BOV_A0566.
* 1,2-Diacyl-sn-glycerol <=> Phosphatidate. ATP + 1,2-Diacyl-sn-glycerol <=> ADP + Phosphatidate (R02240, EC 2.7.1.107). Catalysed by diacylglycerol kinase (ATP): dgkA (BOV_0980).
* N-Acetyl-D-glucosamine 6-phosphate <=> D-Glucosamine 6-phosphate. N-Acetyl-D-glucosamine 6-phosphate + H2O <=> D-Glucosamine 6-phosphate + Acetate (R02059, EC 3.5.1.25). Catalysed by N-acetylglucosamine-6-phosphate deacetylase: nagA (BOV_A0854).
* N-Acetyl-D-glucosamine 6-phosphate <=> N-Acetyl-D-mannosamine 6-phosphate (R02087, EC 5.1.3.9). Catalysed by N-acetylmannosamine-6-phosphate 2-epimerase / N-acetylmannosamine kinase: BOV_A0354.
* Taurocholate <=> Cholic acid. Taurocholate + H2O <=> Cholic acid + Taurine (R02797, EC 3.5.1.24). Catalysed by choloylglycine hydrolase: BOV_1422.
* Glycocholate <=> Cholic acid. Glycocholate + H2O <=> Cholic acid + Glycine (R05835, EC 3.5.1.24). Catalysed by choloylglycine hydrolase: BOV_1422.
* CDP-diacylglycerol <=> Phosphatidylglycerophosphate. CDP-diacylglycerol + sn-Glycerol 3-phosphate <=> CMP + Phosphatidylglycerophosphate (R01801, EC 2.7.8.5). Catalysed by CDP-diacylglycerol---glycerol-3-phosphate 3-phosphatidyltransferase: pgsA (BOV_0689).
* Cardiolipin <=> Phosphatidylglycerol. 2 Phosphatidylglycerol <=> Cardiolipin + Glycerol (R07390, EC 2.7.8.-). Catalysed by cardiolipin synthase A/B: cls (BOV_A0998).
* D-Glucose 6-phosphate <=> D-Glucose. ATP + D-Glucose <=> ADP + D-Glucose 6-phosphate (R00299, EC 2.7.1.2). Catalysed by glucokinase: glk.
* D-Glucose 6-phosphate <=> D-Fructose 6-phosphate (R00771, EC 5.3.1.9). Catalysed by glucose-6-phosphate isomerase: pgi.
* D-Ornithine <=> 5-Amino-2-oxopentanoic acid. D-Ornithine + 2-Oxo acid <=> 5-Amino-2-oxopentanoic acid + D-Amino acid (R02459, EC 2.6.1.21). Catalysed by D-alanine transaminase: BOV_A0876.
* Cys-Gly <=> Glycine + L-Cysteine. Cys-Gly + H2O <=> L-Cysteine + Glycine (R00899, EC 3.4.11.1, 3.4.11.2). Catalysed by leucyl aminopeptidase: BOV_0680, BOV_2093; aminopeptidase N: pepN (BOV_0616).
* Glutathione <=> R-S-Glutathione. RX + Glutathione <=> Halide + R-S-Glutathione (R03522, EC 2.5.1.18). Catalysed by glutathione S-transferase: BOV_0693, BOV_0944, BOV_1447, BOV_A0944, BOV_A0982.
* R-S-Cysteinylglycine <=> S-Substituted L-cysteine. R-S-Cysteinylglycine + H2O <=> S-Substituted L-cysteine + Glycine (R04951, EC 3.4.11.1, 3.4.11.2). Catalysed by leucyl aminopeptidase: BOV_0680, BOV_2093; aminopeptidase N: pepN.
* Glutathione disulfide <=> Glutathione. 2 Glutathione + NADP+ <=> Glutathione disulfide + NADPH + H+ (R00115, EC 1.8.1.7). Catalysed by glutathione reductase (NADPH): gor (BOV_0978).
* Glutathione <=> 5-Oxoproline + Cys-Gly. Glutathione <=> Cys-Gly + 5-Oxoproline (R11861, EC 4.3.2.7). Catalysed by glutathione-specific gamma-glutamylcyclotransferase: BOV_1916.
* Glutathione disulfide <=> Glutathione. 2 Glutathione + ROOH <=> Glutathione disulfide + H2O + ROH (R12578, EC 1.11.1.27). Catalysed by glutaredoxin/glutathione-dependent peroxiredoxin: BOV_0483.
* Nitroalkane <=> Nitrite. Ethylnitronate + Oxygen + Reduced FMN <=> Acetaldehyde + Nitrite + FMN + H2O (R00025, EC 1.13.12.16). Catalysed by nitronate monooxygenase: BOV_A0779.
* Peptide <=> L-Proline. Peptide + H2O <=> L-Proline + Peptide (R00135, EC 3.4.11.5). Catalysed by proline iminopeptidase: pip (BOV_0330).
* 4-Hydroxy-2-oxoglutarate <=> Glyoxylate. 4-Hydroxy-2-oxoglutarate <=> Pyruvate + Glyoxylate (R00470, EC 4.1.3.42). Catalysed by 2-dehydro-3-deoxyphosphogluconate aldolase / (4S)-4-hydroxy-2-oxoglutarate aldolase: eda.
* L-Asparagine <=> L-Aspartate. L-Asparagine + H2O <=> L-Aspartate + Ammonia (R00485, EC 3.5.1.1). Catalysed by L-asparaginase: BOV_1886, BOV_1888.
* ITP <=> IMP. ITP + H2O <=> IMP + Diphosphate (R00720, EC 3.6.1.66). Catalysed by XTP/dITP diphosphohydrolase: rdgB; nucleoside triphosphate diphosphatase: BOV_1031.
* ITP <=> IDP. ATP + IDP <=> ADP + ITP (R00722, EC 2.7.4.6). Catalysed by nucleoside-diphosphate kinase: ndk.
* Ethanol <=> Acetaldehyde. Ethanol + NAD+ <=> Acetaldehyde + NADH + H+ (R00754, EC 1.1.1.1). Catalysed by alcohol dehydrogenase: BOV_0844, BOV_A0344, BOV_A0687; alcohol dehydrogenase, propanol-preferring: BOV_0195, BOV_1026.
* O-Acetyl-L-homoserine <=> L-Homocysteine. O-Acetyl-L-homoserine + Hydrogen sulfide <=> L-Homocysteine + Acetate (R01287, EC 2.5.1.49). Catalysed by O-acetylhomoserine (thiol)-lyase: BOV_0790.
* Acyl-[acyl-carrier protein] <=> trans-2,3-Dehydroacyl-[acyl-carrier protein]. Acyl-[acyl-carrier protein] + NADP+ <=> trans-2,3-Dehydroacyl-[acyl-carrier protein] + NADPH + H+ (R01404, EC 1.3.1.10). Catalysed by enoyl-[acyl-carrier protein] reductase I: fabI-1, fabI-2.
* D-Xylonate <=> 2-Dehydro-3-deoxy-D-xylonate. D-Xylonate <=> 2-Dehydro-3-deoxy-D-xylonate + H2O (R02429, EC 4.2.1.82). Catalysed by xylonate dehydratase: BOV_A0882.
* D-Xylose <=> D-Xylulose (R01432, EC 5.3.1.5). Catalysed by xylose isomerase: xylA.
* Cob(I)alamin <=> Cobamide coenzyme. ATP + Cob(I)alamin <=> Triphosphate + Cobamide coenzyme (R01492, EC 2.5.1.17). Catalysed by cob(I)alamin adenosyltransferase: BOV_1900; cob(I)alamin adenosyltransferase: cobO.
* Deoxycytidine <=> dCMP. dCMP + H2O <=> Deoxycytidine + Orthophosphate (R01664, EC 3.1.3.5, 3.1.3.89). Catalysed by 5'/3'-nucleotidase: surE; 5'-nucleotidase: BOV_0659.
* Pyridoxal <=> Pyridoxamine. Pyridoxamine + H2O + Oxygen <=> Pyridoxal + Ammonia + Hydrogen peroxide (R01710, EC 1.4.3.5). Catalysed by pyridoxamine 5'-phosphate oxidase: pdxH.
* Pyridoxal <=> Pyridoxine. Pyridoxine + Oxygen <=> Pyridoxal + Hydrogen peroxide (R01711, EC 1.4.3.5). Catalysed by pyridoxamine 5'-phosphate oxidase: pdxH.
* (R)-S-Lactoylglutathione <=> (R)-Lactate. (R)-S-Lactoylglutathione + H2O <=> Glutathione + (R)-Lactate (R01736, EC 3.1.2.6). Catalysed by hydroxyacylglutathione hydrolase: BOV_1467, gloB (BOV_1863).
* O-Acetyl-L-homoserine <=> L-Homoserine. Acetyl-CoA + L-Homoserine <=> CoA + O-Acetyl-L-homoserine (R01776, EC 2.3.1.31). Catalysed by homoserine O-succinyltransferase/O-acetyltransferase: metA.
* D-Glucosamine <=> D-Glucosamine 6-phosphate. ATP + D-Glucosamine <=> ADP + D-Glucosamine 6-phosphate (R01961, EC 2.7.1.8). Catalysed by glucosamine kinase: BOV_A0448, BOV_A1023.
* O-Acetyl-L-homoserine <=> L-Homocysteine. O-Acetyl-L-homoserine + Thiosulfate + Thioredoxin + H+ <=> L-Homocysteine + Sulfite + Thioredoxin disulfide + Acetate (R02026). Catalysed by O-acetylhomoserine (thiol)-lyase: BOV_0790.
* Imidazole-4-acetaldehyde <=> Imidazole-4-acetate. Imidazole-4-acetaldehyde + NAD+ + H2O <=> Imidazole-4-acetate + NADH + H+ (R04065, EC 1.2.1.3). Catalysed by aldehyde dehydrogenase (NAD+): BOV_A0631, BOV_A0956.
* Mannitol <=> D-Mannitol 1-phosphate. D-Mannitol 1-phosphate + H2O <=> Mannitol + Orthophosphate (R02167, EC 3.1.3.22). Catalysed by mannitol-1-/sugar-/sorbitol-6-phosphatase: BOV_0852.
* Nicotinamide-beta-riboside <=> Nicotinamide D-ribonucleotide. Nicotinamide D-ribonucleotide + H2O <=> Nicotinamide-beta-riboside + Orthophosphate (R02323, EC 3.1.3.5). Catalysed by 5'/3'-nucleotidase: surE.
* Nicotinamide D-ribonucleotide <=> NAD+. NAD+ + H2O <=> AMP + Nicotinamide D-ribonucleotide (R00103, EC 3.6.1.22, 3.6.1.9). Catalysed by NAD+ diphosphatase: BOV_0036; nucleoside triphosphate diphosphatase: BOV_1031.
* Nicotinamide D-ribonucleotide <=> NAD+. ATP + Nicotinamide D-ribonucleotide <=> Diphosphate + NAD+ (R00137, EC 2.7.7.18). Catalysed by nicotinate-nucleotide adenylyltransferase: nadD.
* Nicotinamide D-ribonucleotide <=> Nicotinate D-ribonucleotide. Nicotinamide D-ribonucleotide + H2O <=> Nicotinate D-ribonucleotide + Ammonia (R02322, EC 3.5.1.42). Catalysed by nicotinamide-nucleotide amidase: cinA (BOV_1079).
* Deoxyuridine <=> dUMP. dUMP + H2O <=> Deoxyuridine + Orthophosphate (R02102, EC 3.1.3.5, 3.1.3.89). Catalysed by 5'/3'-nucleotidase: surE; 5'-nucleotidase: BOV_0659.
* (R)-Lactaldehyde <=> Methylglyoxal. (R)-Lactaldehyde + NAD+ <=> Methylglyoxal + NADH + H+ (R02527, EC 1.1.1.79). Catalysed by glyoxylate/hydroxypyruvate reductase: BOV_0005.
* (R)-S-Lactoylglutathione <=> Methylglyoxal. (R)-S-Lactoylglutathione <=> Glutathione + Methylglyoxal (R02530, EC 4.4.1.5). Catalysed by lactoylglutathione lyase: BOV_0056, gloA (BOV_1229).
* beta-D-Fructose 6-phosphate <=> alpha-D-Glucose 6-phosphate. alpha-D-Glucose 6-phosphate <=> beta-D-Fructose 6-phosphate (R02740, EC 5.3.1.9). Catalysed by glucose-6-phosphate isomerase: pgi.
* 3-Oxoacyl-[acyl-carrier protein] <=> (3R)-3-Hydroxyacyl-[acyl-carrier protein]. (3R)-3-Hydroxyacyl-[acyl-carrier protein] + NADP+ <=> 3-Oxoacyl-[acyl-carrier protein] + NADPH + H+ (R02767, EC 1.1.1.100). Catalysed by 3-oxoacyl-[acyl-carrier protein] reductase: fabG, BOV_A0027, BOV_A0339, BOV_A0727, BOV_A0955.
* (3R)-3-Hydroxyacyl-[acyl-carrier protein] <=> trans-2,3-Dehydroacyl-[acyl-carrier protein]. (3R)-3-Hydroxyacyl-[acyl-carrier protein] <=> trans-2,3-Dehydroacyl-[acyl-carrier protein] + H2O (R10208, EC 4.2.1.59). Catalysed by 3-hydroxyacyl-[acyl-carrier protein] dehydratase / trans-2-decenoyl-[acyl-carrier protein] isomerase: fabA; 3-hydroxyacyl-[acyl-carrier-protein] dehydratase: fabZ.
* UDP-N-acetylmuramoyl-L-alanine <=> UDP-N-acetylmuramoyl-L-alanyl-D-glutamate. ATP + UDP-N-acetylmuramoyl-L-alanine + D-Glutamate <=> ADP + Orthophosphate + UDP-N-acetylmuramoyl-L-alanyl-D-glutamate (R02783, EC 6.3.2.9). Catalysed by UDP-N-acetylmuramoylalanine--D-glutamate ligase: murD (BOV_1390).
* UDP-N-acetylmuramoyl-L-alanyl-gamma-D-glutamyl-L-lysine <=> UDPMurNAc(oyl-L-Ala-D-gamma-Glu-L-Lys-D-Ala-D-Ala). ATP + UDP-N-acetylmuramoyl-L-alanyl-gamma-D-glutamyl-L-lysine + D-Alanyl-D-alanine <=> ADP + Orthophosphate + UDPMurNAc(oyl-L-Ala-D-gamma-Glu-L-Lys-D-Ala-D-Ala) (R04573, EC 6.3.2.10). Catalysed by UDP-N-acetylmuramoyl-tripeptide--D-alanyl-D-alanine ligase: murF.
* UDPMurNAc(oyl-L-Ala-D-gamma-Glu-L-Lys-D-Ala-D-Ala) <=> MurAc(oyl-L-Ala-D-gamma-Glu-L-Lys-D-Ala-D-Ala)-diphospho-undecaprenol. UDPMurNAc(oyl-L-Ala-D-gamma-Glu-L-Lys-D-Ala-D-Ala) + di-trans,poly-cis-Undecaprenyl phosphate <=> UMP + MurAc(oyl-L-Ala-D-gamma-Glu-L-Lys-D-Ala-D-Ala)-diphospho-undecaprenol (R05629, EC 2.7.8.13). Catalysed by phospho-N-acetylmuramoyl-pentapeptide-transferase: mraY.
* MurAc(oyl-L-Ala-D-gamma-Glu-L-Lys-D-Ala-D-Ala)-diphospho-undecaprenol <=> Undecaprenyl-diphospho-N-acetylmuramoyl-(N-acetylglucosamine)-L-alanyl-gamma-D-glutamyl-L-lysyl-D-alanyl-D-alanine. MurAc(oyl-L-Ala-D-gamma-Glu-L-Lys-D-Ala-D-Ala)-diphospho-undecaprenol + UDP-N-acetyl-alpha-D-glucosamine <=> Undecaprenyl-diphospho-N-acetylmuramoyl-(N-acetylglucosamine)-L-alanyl-gamma-D-glutamyl-L-lysyl-D-alanyl-D-alanine + UDP (R05662, EC 2.4.1.227). Catalysed by UDP-N-acetylglucosamine--N-acetylmuramyl-(pentapeptide) pyrophosphoryl-undecaprenol N-acetylglucosamine transferase: murG.
* XTP <=> Xanthosine 5'-phosphate. XTP + H2O <=> Xanthosine 5'-phosphate + Diphosphate (R02720, EC 3.6.1.66). Catalysed by XTP/dITP diphosphohydrolase: rdgB.
* Pantetheine <=> Pantetheine 4'-phosphate. ATP + Pantetheine <=> ADP + Pantetheine 4'-phosphate (R02971, EC 2.7.1.33). Catalysed by type I pantothenate kinase: coaA.
* UDP-N-acetylmuramoyl-L-alanine <=> UDP-N-acetylmuramate. ATP + UDP-N-acetylmuramate + L-Alanine <=> ADP + Orthophosphate + UDP-N-acetylmuramoyl-L-alanine (R03193, EC 6.3.2.8). Catalysed by UDP-N-acetylmuramate--alanine ligase: murC (BOV_1387).
* 4-Trimethylammoniobutanal <=> 4-Trimethylammoniobutanoate. 4-Trimethylammoniobutanal + NAD+ + H2O <=> 4-Trimethylammoniobutanoate + NADH + H+ (R03283, EC 1.2.1.3). Catalysed by aldehyde dehydrogenase (NAD+): BOV_A0631, BOV_A0956.
* 3-Carboxy-cis,cis-muconate <=> 3,4-Dihydroxybenzoate. 3,4-Dihydroxybenzoate + Oxygen <=> 3-Carboxy-cis,cis-muconate (R01631, EC 1.13.11.3). Catalysed by protocatechuate 3,4-dioxygenase, alpha subunit: pcaG (BOV_A0608).
* 2-Carboxy-2,5-dihydro-5-oxofuran-2-acetate <=> 2-Oxo-2,3-dihydrofuran-5-acetate. 2-Carboxy-2,5-dihydro-5-oxofuran-2-acetate <=> 2-Oxo-2,3-dihydrofuran-5-acetate + CO2 (R03470, EC 4.1.1.44). Catalysed by 4-carboxymuconolactone decarboxylase: pcaC (BOV_A0606).
* 2',3'-Cyclic AMP <=> 3'-AMP. 2',3'-Cyclic AMP + H2O <=> 3'-AMP (R03537, EC 3.1.4.16). Catalysed by 2',3'-cyclic-nucleotide 2'-phosphodiesterase: BOV_1665.
* 3'-AMP <=> Adenosine. 3'-AMP + H2O <=> Adenosine + Orthophosphate (R01562, EC 3.1.3.6). Catalysed by 5'/3'-nucleotidase: surE.
* 2',3'-Cyclic UMP <=> 3'-UMP. 2',3'-Cyclic UMP + H2O <=> 3'-UMP (R03538, EC 3.1.4.16). Catalysed by 2',3'-cyclic-nucleotide 2'-phosphodiesterase: BOV_1665.
* 3'-UMP <=> Uridine. 3'-UMP + H2O <=> Uridine + Orthophosphate (R01877, EC 3.1.3.6). Catalysed by 5'/3'-nucleotidase: surE.
* Carbamate <=> Carbamoyl phosphate. ATP + Carbamate <=> ADP + Carbamoyl phosphate (R01395, EC 6.3.5.5). Catalysed by carbamoyl-phosphate synthase large subunit: carB; carbamoyl-phosphate synthase small subunit: carA.
* L-Selenocysteine <=> L-Alanine + Hydrogen selenide. L-Selenocysteine + Reduced acceptor <=> Hydrogen selenide + L-Alanine + Acceptor (R03599, EC 4.4.1.16). Catalysed by cysteine desulfurase / selenocysteine lyase: BOV_0928.
* 2-Dehydro-3-deoxy-L-fuconate <=> L-Fuconate. L-Fuconate <=> 2-Dehydro-3-deoxy-L-fuconate + H2O (R03688, EC 4.2.1.68). Catalysed by L-fuconate dehydratase: BOV_0238.
* Phylloquinone <=> Phylloquinol. Phylloquinone + NADH + H+ <=> Phylloquinol + NAD+ (R03816, EC 1.6.5.2). Catalysed by NAD(P)H dehydrogenase (quinone): wrbA.
* Glutaminyl-tRNA <=> L-Glutamyl-tRNA(Gln). Glutaminyl-tRNA + L-Glutamate + Orthophosphate + ADP <=> L-Glutamyl-tRNA(Gln) + L-Glutamine + ATP + H2O (R03905, EC 6.3.5.7). Catalysed by aspartyl-tRNA(Asn)/glutamyl-tRNA(Gln) amidotransferase subunit A: gatA (BOV_A0559); aspartyl-tRNA(Asn)/glutamyl-tRNA(Gln) amidotransferase subunit B: gatB (BOV_0896); aspartyl-tRNA(Asn)/glutamyl-tRNA(Gln) amidotransferase subunit C: gatC (BOV_A0560).
* 2',3'-Cyclic CMP <=> 3'-CMP. 2',3'-Cyclic CMP + H2O <=> 3'-CMP (R03929, EC 3.1.4.16). Catalysed by 2',3'-cyclic-nucleotide 2'-phosphodiesterase: BOV_1665.
* 3'-CMP <=> Cytidine. 3'-CMP + H2O <=> Cytidine + Orthophosphate (R02370, EC 3.1.3.6). Catalysed by 5'/3'-nucleotidase: surE.
* 3-Hydroxyisovaleryl-CoA <=> 3-Methylcrotonyl-CoA. 3-Hydroxyisovaleryl-CoA <=> 3-Methylcrotonyl-CoA + H2O (R04137, EC 4.2.1.17). Catalysed by enoyl-CoA hydratase: BOV_2097; 3-hydroxyacyl-CoA dehydrogenase / enoyl-CoA hydratase / 3-hydroxybutyryl-CoA epimerase: fadB.
* (2S,3S)-3-Hydroxy-2-methylbutanoyl-CoA <=> 2-Methylacetoacetyl-CoA. (2S,3S)-3-Hydroxy-2-methylbutanoyl-CoA + NAD+ <=> 2-Methylacetoacetyl-CoA + NADH + H+ (R04203, EC 1.1.1.35). Catalysed by 3-hydroxyacyl-CoA dehydrogenase / enoyl-CoA hydratase / 3-hydroxybutyryl-CoA epimerase: fadB.
* (2S,3S)-3-Hydroxy-2-methylbutanoyl-CoA <=> 2-Methylbut-2-enoyl-CoA. (2S,3S)-3-Hydroxy-2-methylbutanoyl-CoA <=> 2-Methylbut-2-enoyl-CoA + H2O (R04204, EC 4.2.1.17). Catalysed by enoyl-CoA hydratase: BOV_2097; 3-hydroxyacyl-CoA dehydrogenase / enoyl-CoA hydratase / 3-hydroxybutyryl-CoA epimerase: fadB.
* 2-Methylbut-2-enoyl-CoA <=> (S)-2-Methylbutanoyl-CoA. (S)-2-Methylbutanoyl-CoA + Acceptor <=> 2-Methylbut-2-enoyl-CoA + Reduced acceptor (R03172, EC 1.3.8.1, 1.3.8.7). Catalysed by butyryl-CoA dehydrogenase: BOV_A0391; acyl-CoA dehydrogenase: BOV_A0749.
* trans-3-Hydroxy-L-proline <=> 1-Pyrroline-2-carboxylate. trans-3-Hydroxy-L-proline <=> 1-Pyrroline-2-carboxylate + H2O (R04374, EC 4.2.1.77). Catalysed by trans-L-3-hydroxyproline dehydratase: BOV_0353.
* Phenylpropanoate <=> cis-3-(Carboxy-ethyl)-3,5-cyclo-hexadiene-1,2-diol. Phenylpropanoate + Oxygen + NADH + H+ <=> cis-3-(Carboxy-ethyl)-3,5-cyclo-hexadiene-1,2-diol + NAD+ (R06782, EC 1.14.12.19). Catalysed by 3-phenylpropionate/trans-cinnamate dioxygenase ferredoxin reductase component: BOV_A0683.
* 5-Hydroxyindoleacetaldehyde <=> 5-Hydroxyindoleacetate. 5-Hydroxyindoleacetaldehyde + NAD+ + H2O <=> 5-Hydroxyindoleacetate + H+ + NADH (R04903, EC 1.2.1.3). Catalysed by aldehyde dehydrogenase (NAD+): BOV_A0631, BOV_A0956.
* L-Selenocystathionine <=> Selenohomocysteine. L-Selenocystathionine + H2O <=> Selenohomocysteine + Ammonia + Pyruvate (R04941, EC 4.4.1.13). Catalysed by cysteine-S-conjugate beta-lyase: metC.
* Selenohomocysteine <=> L-Selenomethionine. Selenohomocysteine + 5-Methyltetrahydropteroyltri-L-glutamate <=> L-Selenomethionine + Tetrahydropteroyltri-L-glutamate (R09365, EC 2.1.1.13). Catalysed by 5-methyltetrahydrofolate--homocysteine methyltransferase: metH.
* L-Selenomethionine <=> Selenomethionyl-tRNA(Met). ATP + L-Selenomethionine + tRNA(Met) <=> AMP + Diphosphate + Selenomethionyl-tRNA(Met) (R04773, EC 6.1.1.10). Catalysed by methionyl-tRNA synthetase: metG (BOV_0962).
* 2',3'-Cyclic GMP <=> Guanosine 3'-phosphate. 2',3'-Cyclic GMP + H2O <=> Guanosine 3'-phosphate (R05135, EC 3.1.4.16). Catalysed by 2',3'-cyclic-nucleotide 2'-phosphodiesterase: BOV_1665.
* Guanosine 3'-phosphate <=> Guanosine. Guanosine 3'-phosphate + H2O <=> Guanosine + Orthophosphate (R02148, EC 3.1.3.6). Catalysed by 5'/3'-nucleotidase: surE.
* trans-3-Chloroacrylic acid <=> trans-3-Chloroallyl aldehyde. trans-3-Chloroallyl aldehyde + H2O <=> trans-3-Chloroacrylic acid + 2 H+ (R05237, EC 1.2.1.3). Catalysed by aldehyde dehydrogenase (NAD+): BOV_A0631, BOV_A0956.
* trans-3-Chloroallyl aldehyde <=> trans-3-Chloro-2-propene-1-ol. trans-3-Chloro-2-propene-1-ol + NAD+ <=> trans-3-Chloroallyl aldehyde + NADH + H+ (R05233, EC 1.1.1.1). Catalysed by alcohol dehydrogenase: BOV_0844, BOV_A0344, BOV_A0687; alcohol dehydrogenase, propanol-preferring: BOV_0195, BOV_1026.
* cis-3-Chloroacrylic acid <=> cis-3-Chloroallyl aldehyde. cis-3-Chloroallyl aldehyde + H2O <=> cis-3-Chloroacrylic acid + 2 H+ (R05238, EC 1.2.1.3). Catalysed by aldehyde dehydrogenase (NAD+): BOV_A0631, BOV_A0956.
* cis-3-Chloroallyl aldehyde <=> cis-3-Chloro-2-propene-1-ol. cis-3-Chloro-2-propene-1-ol + NAD+ <=> cis-3-Chloroallyl aldehyde + NADH + H+ (R05234, EC 1.1.1.1). Catalysed by alcohol dehydrogenase: BOV_0844, BOV_A0344, BOV_A0687; alcohol dehydrogenase, propanol-preferring: BOV_0195, BOV_1026.
* Chloroacetic acid <=> Chloroacetaldehyde. Chloroacetaldehyde + NAD+ + H2O <=> Chloroacetic acid + NADH + H+ (R05286, EC 1.2.1.3). Catalysed by aldehyde dehydrogenase (NAD+): BOV_A0631, BOV_A0956.
* Chloroacetic acid <=> Glycolate. Chloroacetic acid + H2O <=> Glycolate + Hydrochloric acid (R05287, EC 3.8.1.2). Catalysed by 2-haloacid dehalogenase: BOV_0496, dehII (BOV_0566).
* 4-Chlorocatechol <=> 5-Chloro-2-hydroxymuconic semialdehyde. 4-Chlorocatechol + Oxygen <=> 5-Chloro-2-hydroxymuconic semialdehyde (R05406, EC 1.13.11.2). Catalysed by catechol 2,3-dioxygenase: BOV_0840.
* Cobalt-precorrin 3 <=> Cobalt-precorrin 4. Cobalt-precorrin 3 + S-Adenosyl-L-methionine <=> Cobalt-precorrin 4 + S-Adenosyl-L-homocysteine (R05809, EC 2.1.1.131). Catalysed by precorrin-3B C17-methyltransferase / cobalt-factor III methyltransferase: BOV_1264; cobalt-precorrin 5A hydrolase / cobalt-factor III methyltransferase / precorrin-3B C17-methyltransferase: BOV_1252.
* 1D-chiro-Inositol <=> 1-Keto-D-chiro-inositol. 1D-chiro-Inositol + NAD+ <=> 1-Keto-D-chiro-inositol + NADH + H+ (R09951, EC 1.1.1.369). Catalysed by myo-inositol 2-dehydrogenase / D-chiro-inositol 1-dehydrogenase: idhA.
* 2-Dehydro-3-deoxy-L-fuconate <=> 2,4-Diketo-3-deoxy-L-fuconate. 2-Dehydro-3-deoxy-L-fuconate + NAD+ <=> 2,4-Diketo-3-deoxy-L-fuconate + NADH + H+ (R10690, EC 1.1.1.434). Catalysed by 2-dehydro-3-deoxy-L-fuconate 4-dehydrogenase: BOV_0236.
* (S)-2-Aminobutanoate <=> 2-Oxobutanoate. (S)-2-Aminobutanoate + 2-Oxoglutarate <=> 2-Oxobutanoate + L-Glutamate (R10991, EC 2.6.1.42). Catalysed by branched-chain amino acid aminotransferase: BOV_A0626.
* (S)-2-Aminobutanoate <=> gamma-L-Glutamyl-L-2-aminobutyrate. ATP + L-Glutamate + (S)-2-Aminobutanoate <=> ADP + Orthophosphate + gamma-L-Glutamyl-L-2-aminobutyrate (R10993, EC 6.3.2.2). Catalysed by glutamate---cysteine ligase: BOV_A0711.
* gamma-L-Glutamyl-L-2-aminobutyrate <=> Ophthalmate. ATP + gamma-L-Glutamyl-L-2-aminobutyrate + Glycine <=> ADP + Orthophosphate + Ophthalmate (R10994, EC 6.3.2.3). Catalysed by glutathione synthase: gshB.
* H. pylori KDO2-lipid IVA <=> Stearoyl-KDO2-lipid IVA. Octadecanoyl-[acyl-carrier protein] + H. pylori KDO2-lipid IVA <=> Stearoyl-KDO2-lipid IVA + Acyl-carrier protein (R12193, EC 2.3.1.-). Catalysed by Kdo2-lipid IVA lauroyltransferase/acyltransferase: BOV_0843.
* Acyl-[acyl-carrier protein] <=> Acyl phosphate. Acyl-[acyl-carrier protein] + Orthophosphate <=> Acyl phosphate + Acyl-carrier protein (R12240, EC 2.3.1.274). Catalysed by phosphate acyltransferase: plsX (BOV_0768).
* Acyl-[acyl-carrier protein] + Malonyl-[acyl-carrier protein] <=> 3-Oxoacyl-[acyl-carrier protein] + CO2 + Acyl-carrier protein (R02768, EC 2.3.1.179, 2.3.1.41). Catalysed by 3-oxoacyl-[acyl-carrier-protein] synthase I: fabB; 3-oxoacyl-[acyl-carrier-protein] synthase II: fabF, BOV_0845, BOV_0846.

Other genes on the map:
* ccoN (BOV_0379): cytochrome c oxidase, Cbb3-type, subunit I [K00404; EC 7.1.1.9]
* ccoO (BOV_0378): cytochrome c oxidase, Cbb3-type, subunit II [K00405]
* ccoP (BOV_0376): cytochrome c oxidase, Cbb3-type, subunit III [K00406]
* ccoQ (BOV_0377): cytochrome c oxidase, Cbb3-type, CcoQ subunit [K00407]
* petA (BOV_1492): ubiquinol-cytochrome c reductase, iron-sulfur subunit [K00411; EC 7.1.1.8]
* petB (BOV_1491): ubiquinol-cytochrome c reductase, cytochrome b [K00412]
* BOV_1490: putative ubiquinol-cytochrome c reductase, cytochrome c1 [K00413]
* BOV_A0446: conserved domain protein [K00424; EC 7.1.1.7]
* atpB (BOV_0394): ATP synthase F0, A subunit [K02108]
* BOV_0396: putative ATP synthase F0, B subunit [K02109]
* atpF (BOV_0397): ATP synthase F0, B subunit [K02109]
* atpE (BOV_0395): ATP synthase F0, C subunit [K02110]
* atpA (BOV_1734): ATP synthase F1, alpha subunit [K02111; EC 7.1.2.2, 7.2.2.1]
* atpD (BOV_1732): ATP synthase F1, beta subunit [K02112; EC 7.1.2.2, 7.2.2.1]
* atpH (BOV_1735): ATP synthase F1, delta subunit [K02113]
* atpC (BOV_1731): ATP synthase F1, epsilon subunit [K02114]
* atpG (BOV_1733): ATP synthase F1, gamma subunit [K02115]
* ctaG (BOV_0477): cytochrome c oxidase assembly protein Ctag [K02258]
* ctaD (BOV_0474): cytochrome c oxidase, subunit I [K02274; EC 7.1.1.9]
* coxC (BOV_0478): cytochrome c oxidase, subunit III [K02276; EC 7.1.1.9]
* cyoC (BOV_0044): cytochrome o ubiquinol oxidase, subunit III [K02299]
* cyoD (BOV_0045): cytochrome o ubiquinol oxidase subunit IV [K02300]
* fucU (BOV_1297): fucose operon fucU protein [K02431; EC 5.1.3.29]
* BOV_1394: penicillin-binding protein [K03587; EC 3.4.16.4]
* BOV_1711: monofunctional biosynthetic peptidoglycan transglycosylase (Monofunctional TGase) [K03814; EC 2.4.99.28]
* BOV_A0417: NADH dehydrogenase [K03885; EC 1.6.5.9]
* BOV_0114: penicillin-binding protein, 1A family [K05366; EC 2.4.99.28, 3.4.16.4]
* BOV_0583: penicillin-binding protein, 1A family [K05366; EC 2.4.99.28, 3.4.16.4]
* BOV_0911: putative penicillin-binding protein 1A [K05366; EC 2.4.99.28, 3.4.16.4]
* BOV_0959: D-alanyl-D-alanine carboxypeptidase [K07258; EC 3.4.16.4]
* BOV_0039: cytochrome c, membrane-bound [K08738]
* BOV_A0153: cytochrome c heme-binding site:cytochrome c, class IA/IB:cytochrome c, class I [K08738]
* BOV_A0267: conserved hypothetical protein [K24843]

Modules complete in this genome:
* Valine/isoleucine biosynthesis, pyruvate => valine / 2-oxobutanoate => isoleucine (M00019)
* Serine biosynthesis, glycerate-3P => serine (M00020)
* Cysteine biosynthesis, serine => cysteine (M00021)
* Shikimate pathway, phosphoenolpyruvate + erythrose-4P => chorismate (M00022)
* Tryptophan biosynthesis, chorismate => tryptophan (M00023)
* GABA (gamma-Aminobutyrate) shunt (M00027)
* Tetrahydrofolate biosynthesis, GTP => THF (M00126)
* Histidine biosynthesis, PRPP => histidine (M00026)
* Ornithine biosynthesis, glutamate => ornithine (M00028)
* Pyrimidine degradation, uracil => beta-alanine, thymine => 3-aminoisobutanoate (M00046)
* De novo purine biosynthesis, PRPP + glutamine => IMP (M00048)
* Adenine ribonucleotide biosynthesis, IMP => ADP,ATP (M00049)
* Guanine ribonucleotide biosynthesis, IMP => GDP,GTP (M00050)
* Pyrimidine ribonucleotide biosynthesis, UMP => UDP/UTP,CDP/CTP (M00052)
* Cytochrome c oxidase, cbb3-type (M00156)
* Polyamine biosynthesis, arginine => ornithine => putrescine (M00134)
* Deoxyribonucleotide biosynthesis, ADP/GDP/CDP/UDP => dATP/dGTP/dCTP/dUTP (M00053)
* Leucine degradation, leucine => acetoacetate + acetyl-CoA (M00036)
* beta-Oxidation, acyl-CoA synthesis (M00086)
* Cytochrome bd ubiquinol oxidase (M00153)
* Histidine degradation, histidine => N-formiminoglutamate => glutamate (M00045)
* NADH:quinone oxidoreductase, prokaryotes (M00144)
* Succinate dehydrogenase, prokaryotes (M00149)
* Citrate cycle, first carbon oxidation, oxaloacetate => 2-oxoglutarate (M00010)
* Citrate cycle, second carbon oxidation, 2-oxoglutarate => oxaloacetate (M00011)
* Glyoxylate cycle (M00012)
* Glycolysis, core module involving three-carbon compounds (M00002)
* Pentose phosphate pathway (Pentose phosphate cycle) (M00004)
* PRPP biosynthesis, ribose-5P => PRPP (M00005)
* Pentose phosphate pathway, oxidative phase, glucose-6P => ribulose-5P (M00006)
* Glutathione biosynthesis, glutamate => glutathione (M00118)
* Pentose phosphate pathway, non-oxidative phase, fructose-6P => ribose-5P (M00007)
* Entner-Doudoroff pathway, glucose-6P => glyceraldehyde-3P + pyruvate (M00008)
* Citrate cycle (TCA cycle, Krebs cycle) (M00009)
* Proline biosynthesis, glutamate => proline (M00015)
* Lysine biosynthesis, succinyl-DAP pathway, aspartate => lysine (M00016)
* Threonine biosynthesis, aspartate => homoserine => threonine (M00018)
* Coenzyme A biosynthesis, pantothenate => CoA (M00120)
* Biotin biosynthesis, pimeloyl-ACP/CoA => biotin (M00123)
* Cytochrome bc1 complex respiratory unit (M00151)
* UDP-Glc biosynthesis, Glc => UDP-Glc (M00549)
* Betaine biosynthesis, choline => betaine (M00555)
* Glycine cleavage system (M00621)
* Cytochrome o ubiquinol oxidase (M00417)
* F-type ATPase, prokaryotes and chloroplasts (M00157)
* Leucine biosynthesis, 2-oxoisovalerate => 2-oxoisocaproate (M00432)
* Fatty acid biosynthesis, initiation (M00082)
* Fatty acid biosynthesis, elongation (M00083)
* Pyruvate oxidation, pyruvate => acetyl-CoA (M00307)
* Phosphatidylcholine (PC) biosynthesis, PE => PC (M00091)
* Phosphatidylethanolamine (PE) biosynthesis, PA => PS => PE (M00093)
* CAM (Crassulacean acid metabolism), light (M00169)
* Arginine biosynthesis, ornithine => arginine (M00844)
* Lipoic acid biosynthesis, plants and bacteria, octanoyl-ACP => dihydrolipoyl-E2/H (M00881)
* Molybdenum cofactor biosynthesis, GTP => molybdenum cofactor (M00880)
* Pyrimidine deoxyribonucleotide biosynthesis, UDP => dTTP (M00938)
* UDP-GlcNAc biosynthesis, prokaryotes, Fru-6P => UDP-GlcNAc (M00909)
* UDP-MurNAc biosynthesis, Fru-6P => UDP-MurNAc (M00995)
* GDP-L-Fuc biosynthesis, GDP-Man => GDP-L-Fuc (M01016)
* PreQ1 biosynthesis, GTP => 7-Aminomethyl-7-deazaguanine (M00988)
* UDP-Xyl/L-Ara biosynthesis, UDP-Glc => UDP-Xyl => UDP-L-Ala (M00997)
* GDP-D-Rha4NFormyl biosynthesis, GDP-Man => GDP-D-Rha4N => GDP-D-Rha4NFormyl (M01034)
* GDP-D-Rha4N biosynthesis, Fru-6P => GDP-D-Rha4N (M01006)
* GDP-Man biosynthesis, Fru-6P => GDP-Man (M01000)

Related pathways:
* Glycolysis / Gluconeogenesis; Citrate cycle (TCA cycle); Pentose phosphate pathway; Pentose and glucuronate interconversions; Fructose and mannose metabolism; Galactose metabolism; Ascorbate and aldarate metabolism; Fatty acid biosynthesis; Fatty acid degradation; Secondary bile acid biosynthesis; Ubiquinone and other terpenoid-quinone biosynthesis; Oxidative phosphorylation; Arginine biosynthesis; Purine metabolism; Pyrimidine metabolism; Alanine, aspartate and glutamate metabolism; Glycine, serine and threonine metabolism; Monobactam biosynthesis; Cysteine and methionine metabolism; Valine, leucine and isoleucine degradation; Valine, leucine and isoleucine biosynthesis; Lysine biosynthesis; Lysine degradation; Arginine and proline metabolism; Carbapenem biosynthesis; Histidine metabolism; Tyrosine metabolism; Phenylalanine metabolism; Chlorocyclohexane and chlorobenzene degradation; Benzoate degradation; Tryptophan metabolism; Phenylalanine, tyrosine and tryptophan biosynthesis; Novobiocin biosynthesis; beta-Alanine metabolism; Taurine and hypotaurine metabolism; Phosphonate and phosphinate metabolism; Selenocompound metabolism; Cyanoamino acid metabolism; D-Amino acid metabolism; Glutathione metabolism; Starch and sucrose metabolism; Amino sugar and nucleotide sugar metabolism; Streptomycin biosynthesis; Lipopolysaccharide biosynthesis; O-Antigen nucleotide sugar biosynthesis; Exopolysaccharide biosynthesis; Peptidoglycan biosynthesis; Teichoic acid biosynthesis; Glycerolipid metabolism; Inositol phosphate metabolism; Glycerophospholipid metabolism; Pyruvate metabolism; Xylene degradation; Chloroalkane and chloroalkene degradation; Naphthalene degradation; Aminobenzoate degradation; Glyoxylate and dicarboxylate metabolism; Nitrotoluene degradation; Propanoate metabolism; Styrene degradation; Butanoate metabolism; C5-Branched dibasic acid metabolism; One carbon pool by folate; Methane metabolism; Carbon fixation by Calvin cycle; Other carbon fixation pathways; Thiamine metabolism; Riboflavin metabolism; Vitamin B6 metabolism; Nicotinate and nicotinamide metabolism; Pantothenate and CoA biosynthesis; Biotin metabolism; Lipoic acid metabolism; Folate biosynthesis; Porphyrin metabolism; Terpenoid backbone biosynthesis; Carotenoid biosynthesis; Pinene, camphor and geraniol degradation; Nitrogen metabolism; Sulfur metabolism; Caprolactam degradation; Biosynthesis of various plant secondary metabolites; Biosynthesis of unsaturated fatty acids; Biosynthesis of siderophore group nonribosomal peptides
